Arginine and proline metabolism in Campylobacter fetus subsp. testudinum Sp3
Subsystem of 1244529.3 (emmamglass/PATHGENN), a genome-scale metabolic model of Campylobacter fetus subsp. testudinum Sp3. It holds 25 reactions and 23 genes.
The model file names no subsystems; reactions are grouped by the subsystem or pathway that their identifiers have in BiGG, VMH, KEGG or MetaCyc, so a group may be only a fragment of its pathway.
Identifiers like cfp:CR44_04665 are KEGG genes, often of other species, which seem to stand in for this genome's matching genes.

1. 2-N-acetyl-L-ornithine:2-oxoglutarate 5-aminotransferase, EC 2.6.1.11
   2-Oxoglutarate + N-Acetylornithine <=> L-Glutamate + 2-Acetamido-5-oxopentanoate  (cytosol)
   Genes: cfp:CR44_04665

2. L-Glutamate 5-semialdehyde:NAD+ oxidoreductase, EC 1.2.1.88, 1.5.1.12
   H2O + NAD + L-Glutamate5-semialdehyde <=> NADH + L-Glutamate + 2 H+  (cytosol)
   Genes: camp:CFT03427_1218

3. ATP-L-glutamate 5-phosphotransferase, EC 2.7.2.11
   ATP + L-Glutamate <=> ADP + L-Glutamyl 5-phosphate  (cytosol)
   Genes: camp:CFT03427_1495

4. Glutamate-5-Semialdehyde Dehydrogenase, Glyoxysome, EC 1.2.1.41
   NADPH + L-Glutamyl 5-phosphate + H+ => NADP + Phosphate + L-Glutamate5-semialdehyde  (cytosol)
   Genes: cfp:CR44_03240

5. 2-N-acetyl-L-ornithine:L-glutamate N-acetyltransferase, EC 2.3.1.35
   L-Glutamate + N-Acetylornithine <=> Ornithine + N-Acetyl-L-glutamate  (cytosol)
   Genes: camp:CFT03427_0963

6. Carbamoyl-phosphate:L-ornithine carbamoyltransferase, EC 2.1.3.3
   Ornithine + Carbamoylphosphate => Citrulline + Phosphate + H+  (cytosol)
   Genes: camp:CFT03427_1532

7. ACETYLGLUTKIN-RXN, EC 2.7.2.8
   ATP + N-Acetyl-L-glutamate <=> n-acetylglutamyl-phosphate + ADP  (cytosol)
   Genes: camp:CFT03427_1060

8. N-Acetyl-G-Glutamyl-Phosphate Reductase, Irreversible, Mitochondrial, EC 1.2.1.38
   NADPH + H+ + n-acetylglutamyl-phosphate <=> NADP + Phosphate + 2-Acetamido-5-oxopentanoate  (cytosol)
   Genes: cfp:CR44_01695

9. Amino-Acid N-Acetyltransferase, EC 2.3.1.1
   Acetyl-CoA + L-Glutamate => CoA + H+ + N-Acetyl-L-glutamate  (cytosol)
   Genes: camp:CFT03427_0963 or ome:OLMES_3980 or camp:CFT03427_1162 or vsp:VS_1588

10. L-erythro-4-Hydroxyglutamate:2-oxoglutarate aminotransferase, EC 2.6.1.1, 2.6.1.23
   (2S,4R)-2-amino-4-hydroxypentanedioate + 2-Oxoglutarate <=> (2R)-2-hydroxy-4-oxopentanedioate + L-Glutamate  (cytosol)
   Genes: cfp:CR44_04540

11. Creatinine iminohydrolase, EC 3.5.4.1, 3.5.4.21
   Creatinine + H2O + H+ <=> N-Methylhydantoin + NH3  (cytosol)
   Genes: loki:Lokiarch_40350

12. Proline Racemase, EC 5.1.1.4
   L-Proline => D-Proline  (cytosol)
   Genes: hdi:HDIA_0807

13. carboxyspermidine carboxy-lyase (spermidine-forming), EC 4.1.1.-, 4.1.1.96
   (2S)-2-amino-5-[(3-aminopropyl)amino]pentanoate + H+ => Spermidine + CO2  (cytosol)
   Genes: camp:CFT03427_0347

14. carboxynorspermidine carboxy-lyase (norspermidine-forming), EC 4.1.1.-, 4.1.1.96
   (2S)-2-amino-4-[(3-aminopropyl)amino]butanoate + H+ => Bis(3-aminopropyl)amine + CO2  (cytosol)
   Genes: camp:CFT03427_0347

15. 1-pyrroline-5-carboxylate reductase, EC 1.5.1.2
   NADP + L-Proline <=> NADPH + 2 H+ + 1-Pyrroline-5-carboxylate  (cytosol)
   Genes: camp:CFT03427_1528

16. 1-pyrroline-5-carboxylate reductase, EC 1.5.1.2
   NAD + L-Proline <=> NADH + 2 H+ + 1-Pyrroline-5-carboxylate  (cytosol)
   Genes: camp:CFT03427_1528

17. HPROa, EC 1.5.1.2
   trans-4-Hydroxy-L-proline + NAD <=> 3-Hydroxy-L-1-pyrroline-5-carboxylate + NADH + 2 H+  (cytosol)
   Genes: camp:CFT03427_1528

18. L-hydroxyproline dehydrogenase (NADP), EC 1.5.1.2
   NADP + trans-4-Hydroxy-L-proline <=> NADPH + 2 H+ + 3-Hydroxy-L-1-pyrroline-5-carboxylate  (cytosol)
   Genes: camp:CFT03427_1528

19. 4-Guanidinobutanamide amidohydrolase, EC 3.5.1.4
   4-Guanidinobutanamide + H2O => 4-Guanidinobutanoate + NH3  (cytosol)
   Genes: lagg:B0E33_10030 or mvq:MYVA_1393

20. D-Aspartate:2-oxoglutarate aminotransferase, EC 2.6.1.21
   D-Aspartate + 4-Hydroxy-2-oxoglutarate <=> Oxaloacetate + 4-Hydroxy-L-glutamate  (cytosol)
   Genes: camp:CFT03427_0568

21. L-erythro-4-Hydroxyglutamate:NAD+ oxidoreductase, EC 1.5.1.12, 1.5.99.8
   4-Hydroxy-L-glutamate + NADH + 2 H+ <=> L-4-Hydroxyglutamatesemialdehyde + H2O + NAD  (cytosol)
   Genes: camp:CFT03427_1218

22. rxn05124, EC 1.4.3.-, 1.4.3.M3
   gamma-L-Glutamylputrescine + H2O + O2 => gamma-glutamyl-gamma-butyraldehyde + NH3 + H2O2  (cytosol)
   Genes: bac:BamMC406_5161

23. ARGDC, EC 4.1.1.19
   L-Arginine + H+ <=> CO2 + Agmatine  (cytosol)
   Genes: camp:CFT03427_0891

24. AGMATINE-DEIMINASE-RXN, EC 3.5.3.12
   Agmatine + H2O => N-Carbamoylputrescine + NH3  (cytosol)
   Genes: camp:CFT03427_0535

25. N-Carbamoylputrescine amidohydrolase, EC 3.5.1.53
   N-Carbamoylputrescine + H2O + 2 H+ => Putrescine + CO2 + NH3  (cytosol)
   Genes: camp:CFT03427_0537